AGORA2 Campylobacter jejuni subsp jejuni LMG 23357: Alanine and aspartate metabolism
Organism: Campylobacter jejuni subsp jejuni LMG 23357
9 reactions and 12 genes.

1. Alanine Racemase, EC 5.1.1.1
   L-alanine ⇌ D-alanine  (cytosol)
   Genes: 889246.3.1098.peg

2. D-alanine--D-alanine ligase (EC 6.3.2.4)
   2 D-alanine + ATP → ADP + D-Alanyl-D-alanine + H+ + phosphate  (cytosol)

3. N-Acetyl-L-Aspartate Amidohydrolase, EC 3.5.1.15
   N-acetyl-L-aspartate(2-) + H2O → Acetate + L-aspartate  (cytosol)
   Genes: CJE133_RS02130

4. Argininosuccinate Synthase, EC 6.3.4.5
   L-aspartate + ATP + L-citrulline → AMP + N(omega)-(L-Arginino)succinate + H+ + Diphosphate  (cytosol)
   Genes: 889246.3.162_23.peg

5. Argininosuccinate Lyase, EC 4.3.2.1
   N(omega)-(L-Arginino)succinate ⇌ L-arginine + Fumarate  (cytosol)
   Genes: 889246.3.1122_26.peg or 889246.3.1371_25.peg or 889246.3.1620_25.peg

6. L Aspartate ammonia ligase ADP forming
   L-aspartate + ATP + Ammonium ⇌ ADP + L-asparagine + H+ + phosphate  (cytosol)
   Genes: WP_004305426.1

7. L-Asparagine Amidohydrolase / Cyanoamino Acid Metabolism / Nitrogen Metabolism Ec:3.5.1.1 Ec:3.5.1.38
   L-asparagine + H2O → L-aspartate + Ammonium  (cytosol)
   Genes: 889246.3.1614_15.peg

8. L-aspartase, EC 4.3.1.1
   L-aspartate → Fumarate + Ammonium  (cytosol)
   Genes: CJE133_RS02290 or WP_002854440.1

9. Aspartate Transaminase, EC 2.6.1.1
   2-Oxoglutarate + L-aspartate ⇌ L-glutamate + Oxaloacetate  (cytosol)
   Genes: 889246.3.563.peg or 889246.3.868.peg

Genes: 889246.3.1098.peg, 889246.3.1122_26.peg, 889246.3.1371_25.peg, 889246.3.1620_25.peg, 889246.3.162_23.peg, WP_004305426.1, CJE133_RS02290, WP_002854440.1, 889246.3.563.peg, 889246.3.868.peg, CJE133_RS02130, 889246.3.1614_15.peg